A KEGG organism pathway
Organism: Bacillus thuringiensis Bt407 (Prokaryotes > Bacteria > Bacilli > Bacillus)
The steps and any description are KEGG's general ones. This genome's genes are matched to them by orthology.

Reaction sequence 1:
1) alpha-D-Glucose => alpha-D-Glucose 6-phosphate. ATP + alpha-D-Glucose <=> ADP + alpha-D-Glucose 6-phosphate (R01786, EC 2.7.1.2). Catalysed by glucokinase: glcK (BTB_c44060).
2) alpha-D-Glucose 6-phosphate <=> D-Fructose 6-phosphate (R13199, EC 5.3.1.9). Catalysed by glucose-6-phosphate isomerase: pgi (BTB_c50620).
3) D-Fructose 6-phosphate => D-Fructose 1,6-bisphosphate. ATP + D-Fructose 6-phosphate <=> ADP + D-Fructose 1,6-bisphosphate (R00756, EC 2.7.1.11). Catalysed by 6-phosphofructokinase 1: pfkA (BTB_c47510).
4) D-Fructose 1,6-bisphosphate <=> Glycerone phosphate + D-Glyceraldehyde 3-phosphate (R01068, EC 4.1.2.13). Catalysed by fructose-bisphosphate aldolase, class II: fba (BTB_c55370).
5) Glycerone phosphate <=> D-Glyceraldehyde 3-phosphate. D-Glyceraldehyde 3-phosphate <=> Glycerone phosphate (R01015, EC 5.3.1.1). Catalysed by triosephosphate isomerase (TIM): tpiA (BTB_c53280).
6) D-Glyceraldehyde 3-phosphate <=> 3-Phospho-D-glyceroyl phosphate. D-Glyceraldehyde 3-phosphate + Orthophosphate + NAD+ <=> 3-Phospho-D-glyceroyl phosphate + NADH + H+ (R01061, EC 1.2.1.12, 1.2.1.59). Catalysed by glyceraldehyde 3-phosphate dehydrogenase (phosphorylating): gapB1 (BTB_c53300); glyceraldehyde-3-phosphate dehydrogenase (NAD(P)+) (phosphorylating): gapB2 (BTB_c47340). Alternatively: D-Glyceraldehyde 3-phosphate + Orthophosphate + NADP+ <=> 3-Phospho-D-glyceroyl phosphate + NADPH + H+ (R01063, EC 1.2.1.59). Catalysed by glyceraldehyde-3-phosphate dehydrogenase (NAD(P)+) (phosphorylating): gapB2.
7) 3-Phospho-D-glyceroyl phosphate <=> 3-Phospho-D-glycerate. ATP + 3-Phospho-D-glycerate <=> ADP + 3-Phospho-D-glyceroyl phosphate (R01512, EC 2.7.2.3). Catalysed by phosphoglycerate kinase: pgk (BTB_c53290).
8) 3-Phospho-D-glycerate <=> 2-Phospho-D-glycerate. 2-Phospho-D-glycerate <=> 3-Phospho-D-glycerate (R01518, EC 5.4.2.11, 5.4.2.12). Catalysed by 2,3-bisphosphoglycerate-dependent phosphoglycerate mutase: BTB_c17380, BTB_c21320, gpmA (BTB_c25130), BTB_c38190, BTB_c51950; 2,3-bisphosphoglycerate-independent phosphoglycerate mutase: gpmI (BTB_c53270).
9) 2-Phospho-D-glycerate <=> Phosphoenolpyruvate. 2-Phospho-D-glycerate <=> Phosphoenolpyruvate + H2O (R00658, EC 4.2.1.11). Catalysed by enolase 1/2/3: eno (BTB_c53260).
10) Phosphoenolpyruvate => Pyruvate. ATP + Pyruvate <=> ADP + Phosphoenolpyruvate (R00200, EC 2.7.1.40). Catalysed by pyruvate kinase: pyk1 (BTB_c33810), pyk2 (BTB_c47500).

Reaction sequence 2:
1) Oxaloacetate => Phosphoenolpyruvate. ATP + Oxaloacetate <=> ADP + Phosphoenolpyruvate + CO2 (R00341, EC 4.1.1.49). Catalysed by phosphoenolpyruvate carboxykinase (ATP): pckA (BTB_c49200).
2) Phosphoenolpyruvate <=> 2-Phospho-D-glycerate. Reaction R00658 (eno), as in step 9 of reaction sequence 1.
3) 2-Phospho-D-glycerate <=> 3-Phospho-D-glycerate. Reaction R01518 (BTB_c17380, BTB_c21320, gpmA, BTB_c38190, BTB_c51950, gpmI), as in step 8 of reaction sequence 1.
4) 3-Phospho-D-glycerate <=> 3-Phospho-D-glyceroyl phosphate. Reaction R01512 (pgk), as in step 7 of reaction sequence 1.
5) 3-Phospho-D-glyceroyl phosphate <=> D-Glyceraldehyde 3-phosphate. Reaction R01061 (gapB1, gapB2), as in step 6 of reaction sequence 1. Alternatively: Reaction R01063 (gapB2), as in step 6 of reaction sequence 1.
6) D-Glyceraldehyde 3-phosphate <=> Glycerone phosphate. Reaction R01015 (tpiA), as in step 5 of reaction sequence 1.
7) Glycerone phosphate + D-Glyceraldehyde 3-phosphate <=> D-Fructose 1,6-bisphosphate. Reaction R01068 (fba), as in step 4 of reaction sequence 1.
8) D-Fructose 1,6-bisphosphate => D-Fructose 6-phosphate. D-Fructose 1,6-bisphosphate + H2O <=> D-Fructose 6-phosphate + Orthophosphate (R00762, EC 3.1.3.11). Catalysed by fructose-1,6-bisphosphatase II: glpX1 (BTB_c51860), glpX2 (BTB_c55350).

Reaction sequence 3:
1) Pyruvate + Thiamin diphosphate => 2-(alpha-Hydroxyethyl)thiamine diphosphate. Pyruvate + Thiamin diphosphate <=> 2-(alpha-Hydroxyethyl)thiamine diphosphate + CO2 (R00014, EC 1.2.4.1). Catalysed by pyruvate dehydrogenase E1 component subunit alpha: pdhA (BTB_c41060); pyruvate dehydrogenase E1 component subunit beta: pdhB (BTB_c41050).
2) 2-(alpha-Hydroxyethyl)thiamine diphosphate + Enzyme N6-(lipoyl)lysine <=> [Dihydrolipoyllysine-residue acetyltransferase] S-acetyldihydrolipoyllysine + Thiamin diphosphate (R03270, EC 1.2.4.1). Catalysed by pyruvate dehydrogenase E1 component subunit alpha: pdhA; pyruvate dehydrogenase E1 component subunit beta: pdhB.
3) [Dihydrolipoyllysine-residue acetyltransferase] S-acetyldihydrolipoyllysine <=> Acetyl-CoA + Enzyme N6-(dihydrolipoyl)lysine. Acetyl-CoA + Enzyme N6-(dihydrolipoyl)lysine <=> CoA + [Dihydrolipoyllysine-residue acetyltransferase] S-acetyldihydrolipoyllysine (R02569, EC 2.3.1.12). Catalysed by pyruvate dehydrogenase E2 component (dihydrolipoyllysine-residue acetyltransferase): acoC (BTB_c28910), pdhC (BTB_c41040).
  Alternative to steps 1-3: Pyruvate => Acetyl-CoA. Pyruvate + CoA + NAD+ <=> Acetyl-CoA + CO2 + NADH + H+ (R00209, EC 1.2.1.104). Catalysed by pyruvate dehydrogenase E1 component subunit alpha: pdhA; pyruvate dehydrogenase E1 component subunit beta: pdhB; dihydrolipoyl dehydrogenase: acoL (BTB_c28900), pdhD (BTB_c41030), bfmBC (BTB_c43040); pyruvate dehydrogenase E2 component (dihydrolipoyllysine-residue acetyltransferase): acoC, pdhC. Alternatively: 2 Reduced ferredoxin + Acetyl-CoA + CO2 + 2 H+ <=> 2 Oxidized ferredoxin + Pyruvate + CoA (R01196, EC 1.2.7.11). Catalysed by 2-oxoglutarate/2-oxoacid ferredoxin oxidoreductase subunit alpha: korA (BTB_c38470); 2-oxoglutarate/2-oxoacid ferredoxin oxidoreductase subunit beta: korB (BTB_c38460).
4) Enzyme N6-(dihydrolipoyl)lysine <=> Enzyme N6-(lipoyl)lysine. Enzyme N6-(dihydrolipoyl)lysine + NAD+ <=> Enzyme N6-(lipoyl)lysine + NADH + H+ (R07618, EC 1.8.1.4). Catalysed by dihydrolipoyl dehydrogenase: acoL, pdhD, bfmBC.

Further reactions:
  beta-D-Glucose => beta-D-Glucose 6-phosphate. ATP + beta-D-Glucose <=> ADP + beta-D-Glucose 6-phosphate (R01600, EC 2.7.1.2). Catalysed by glucokinase: glcK.
  alpha-D-Glucose 6-phosphate <=> beta-D-Glucose 6-phosphate (R02739, EC 5.3.1.9). Catalysed by glucose-6-phosphate isomerase: pgi.
  alpha-D-Glucose 6-phosphate <=> beta-D-Fructose 6-phosphate (R02740, EC 5.3.1.9). Catalysed by glucose-6-phosphate isomerase: pgi.
  D-Glyceraldehyde 3-phosphate => 3-Phospho-D-glycerate. D-Glyceraldehyde 3-phosphate + NADP+ + H2O <=> 3-Phospho-D-glycerate + NADPH + H+ (R01058, EC 1.2.1.9). Catalysed by glyceraldehyde-3-phosphate dehydrogenase (NADP+): gapN (BTB_c09360).
  Acetate => Acetyl-CoA. ATP + Acetate + CoA <=> AMP + Diphosphate + Acetyl-CoA (R00235, EC 6.2.1.1). Catalysed by acetyl-CoA synthetase: acsA1 (BTB_c25920), BTB_c47980, acsA2 (BTB_c48160).
  Acetaldehyde <=> Acetate. Acetaldehyde + NAD+ + H2O <=> Acetate + NADH + H+ (R00710, EC 1.2.1.3). Catalysed by aldehyde dehydrogenase (NAD+): ywdH (BTB_c13290), dhaS1 (BTB_c29500), dhaS2 (BTB_c36300).
  (S)-Lactate <=> Pyruvate. (S)-Lactate + NAD+ <=> Pyruvate + NADH + H+ (R00703, EC 1.1.1.27). Catalysed by L-lactate dehydrogenase: ldh2 (BTB_c19920), ldh3 (BTB_c50330), ldh4 (BTB_c52230).
  Ethanol <=> Acetaldehyde. Ethanol + NAD+ <=> Acetaldehyde + NADH + H+ (R00754, EC 1.1.1.1). Catalysed by acetaldehyde dehydrogenase / alcohol dehydrogenase: adhE (BTB_c45110); alcohol dehydrogenase, propanol-preferring: adh2 (BTB_c22960).
  D-Glucose 1-phosphate <=> alpha-D-Glucose 6-phosphate (R00959, EC 5.4.2.2). Catalysed by phosphoglucomutase: pgcA (BTB_c50830).
  D-Glucose => alpha-D-Glucose 6-phosphate. Protein N(pi)-phospho-L-histidine + D-Glucose <=> Protein histidine + alpha-D-Glucose 6-phosphate (R02738, EC 2.7.1.199). Catalysed by sugar PTS system EIIA component: crr (BTB_c55210); glucose PTS system EIICBA or EIICB component: ptsG (BTB_c41850).
  Salicin => Salicin 6-phosphate. Protein N(pi)-phospho-L-histidine + Salicin <=> Protein histidine + Salicin 6-phosphate (R04394, EC 2.7.1.-). Catalysed by sugar PTS system EIIA component: crr.
  Salicin 6-phosphate => beta-D-Glucose 6-phosphate. Salicin 6-phosphate + H2O <=> Salicyl alcohol + beta-D-Glucose 6-phosphate (R05134, EC 3.2.1.86). Catalysed by 6-phospho-beta-glucosidase: licH (BTB_c53980); 6-phospho-beta-glucosidase: bglC (BTB_c38330).
  Arbutin => Arbutin 6-phosphate. Protein N(pi)-phospho-L-histidine + Arbutin <=> Protein histidine + Arbutin 6-phosphate (R05132, EC 2.7.1.-). Catalysed by sugar PTS system EIIA component: crr.
  Arbutin 6-phosphate => beta-D-Glucose 6-phosphate. Arbutin 6-phosphate + H2O <=> Hydroquinone + beta-D-Glucose 6-phosphate (R05133, EC 3.2.1.86). Catalysed by 6-phospho-beta-glucosidase: licH; 6-phospho-beta-glucosidase: bglC.

Name of this pathway: Glycolysis / Gluconeogenesis - Bacillus thuringiensis Bt407
KEGG pathway btg00010
Class: Metabolism > Carbohydrate metabolism

Modules complete in this genome:
  Glycolysis, core module involving three-carbon compounds (M00002)
  Gluconeogenesis, oxaloacetate => fructose-6P (M00003)
  Glycolysis (Embden-Meyerhof pathway), glucose => pyruvate (M00001)
  Pyruvate oxidation, pyruvate => acetyl-CoA (M00307)
